N_pharaonis (ankueken/network_reduction_by_balanced_complexes): Phenylalanine, tyrosine and tryptophan biosynthesis
Organism: an organism or community that the file does not name
30 reactions.
The model file names no subsystems; reactions are grouped by the subsystem or pathway that their identifiers have in BiGG, VMH, KEGG or MetaCyc, so a group may be only a fragment of its pathway.

1. (1S,2R)-1-C-(indol-3-yl)glycerol 3-phosphate (R02340_f)
   Glyceraldehyde3-phosphate + indol => Indoleglycerol phosphate  (intracellular)

2. (1S,2R)-1-C-(indol-3-yl)glycerol 3-phosphate (R02340_b)
   Indoleglycerol phosphate => Glyceraldehyde3-phosphate + indol  (intracellular)

3. L-Serine hydro-lyase (adding indoleglycerol-phosphate) (R00674_f)
   indol + H+ + L-Serine => H2O + L-Tryptophan  (intracellular)

4. L-Serine hydro-lyase (adding indoleglycerol-phosphate) (R00674_b)
   H2O + L-Tryptophan => indol + H+ + L-Serine  (intracellular)

5. 1-(2-Carboxyphenylamino)-1-deoxy-D-ribulose-5-phosphate (R03508_b)
   CO2 + H2O + Indoleglycerol phosphate => 1-(2-carboxyphenylamino)-1-deoxyribulose 5-phosphate + H+  (intracellular)

6. 1-(2-Carboxyphenylamino)-1-deoxy-D-ribulose-5-phosphate (R03508_f)
   1-(2-carboxyphenylamino)-1-deoxyribulose 5-phosphate + H+ => CO2 + H2O + Indoleglycerol phosphate  (intracellular)

7. N-(5-Phospho-beta-D-ribosyl)anthranilate ketol-isomerase (R03509_b)
   1-(2-carboxyphenylamino)-1-deoxyribulose 5-phosphate => N-5-phosphoribosyl-anthranilate  (intracellular)

8. N-(5-Phospho-D-ribosyl)anthranilate:pyrophosphate (R01073_f)
   N-5-phosphoribosyl-anthranilate + PPi + H+ => PRPP + Anthranilate  (intracellular)

9. Chorismate pyruvate-lyase (amino-accepting) (R00985_b)
   Anthranilate + H2O + Pyruvate => Chorismate + NH3  (intracellular)

10. Chorismate pyruvate-lyase (amino-accepting) (R00985_f)
   Chorismate + NH3 => Anthranilate + H2O + Pyruvate  (intracellular)

11. Chorismate pyruvate-lyase (amino-accepting) (R00986_b)
   Anthranilate + L-Glutamate + Pyruvate + H+ => Chorismate + L-Glutamine  (intracellular)

12. Chorismate pyruvate-lyase (amino-accepting) (R00986_f)
   Chorismate + L-Glutamine => Anthranilate + L-Glutamate + Pyruvate + H+  (intracellular)

13. N-(5-Phospho-D-ribosyl)anthranilate:pyrophosphate (R01073_b)
   PRPP + Anthranilate => N-5-phosphoribosyl-anthranilate + PPi + H+  (intracellular)

14. N-(5-Phospho-beta-D-ribosyl)anthranilate ketol-isomerase (R03509_f)
   N-5-phosphoribosyl-anthranilate => 1-(2-carboxyphenylamino)-1-deoxyribulose 5-phosphate  (intracellular)

15. Chorismate pyruvatemutase (R01715_f)
   Chorismate => Prephenate  (intracellular)

16. Prephenate:NAD+ oxidoreductase(decarboxylating) (R01728_f)
   Prephenate + NAD => CO2 + NADH + p-hydroxyphenylpyruvate  (intracellular)

17. Prephenate:NAD+ oxidoreductase(decarboxylating) (R01728_b)
   CO2 + NADH + p-hydroxyphenylpyruvate => Prephenate + NAD  (intracellular)

18. Prephenate hydro-lyase (decarboxylating) (R01373_f)
   Prephenate + H+ => CO2 + H2O + Phenylpyruvate  (intracellular)

19. Prephenate hydro-lyase (decarboxylating) (R01373_b)
   CO2 + H2O + Phenylpyruvate => Prephenate + H+  (intracellular)

20. Chorismate pyruvatemutase (R01715_b)
   Prephenate => Chorismate  (intracellular)

21. 5-O-(1-Carboxyvinyl)-3-phosphoshikimate phosphate-lyase (R01714_b)
   Chorismate + Phosphate => 5-O--1-Carboxyvinyl-3-phosphoshikimate  (intracellular)

22. 5-O-(1-Carboxyvinyl)-3-phosphoshikimate phosphate-lyase (R01714_f)
   5-O--1-Carboxyvinyl-3-phosphoshikimate => Chorismate + Phosphate  (intracellular)

23. Phosphoenolpyruvate:3-phosphoshikimate (R03460_b)
   Phosphate + 5-O--1-Carboxyvinyl-3-phosphoshikimate => 3-phosphoshikimate + Phosphoenolpyruvate  (intracellular)

24. Phosphoenolpyruvate:3-phosphoshikimate (R03460_f)
   3-phosphoshikimate + Phosphoenolpyruvate => Phosphate + 5-O--1-Carboxyvinyl-3-phosphoshikimate  (intracellular)

25. ATP:shikimate 3-phosphotransferase (R02412_b)
   3-phosphoshikimate + ADP + H+ => ATP + Shikimate  (intracellular)

26. Shikimate:NADP+ 5-oxidoreductase (R02413_f)
   NADP + Shikimate => NADPH + H+ + 3-Dehydroshikimate  (intracellular)

27. 3-Dehydroquinate hydro-lyase (R03084_b)
   H2O + 3-Dehydroshikimate => 5-Dehydroquinate  (intracellular)

28. 3-Dehydroquinate hydro-lyase (R03084_f)
   5-Dehydroquinate => H2O + 3-Dehydroshikimate  (intracellular)

29. Shikimate:NADP+ 5-oxidoreductase (R02413_b)
   NADPH + H+ + 3-Dehydroshikimate => NADP + Shikimate  (intracellular)

30. ATP:shikimate 3-phosphotransferase (R02412_f)
   ATP + Shikimate => 3-phosphoshikimate + ADP + H+  (intracellular)